# Metabolic pathways - Erythrobacter litoralis DSM 8509 (part 5 of 7)
KEGG pathway elq01100
Organism: Erythrobacter litoralis DSM 8509 (Prokaryotes > Bacteria > Alphaproteobacteria > Erythrobacter)
Genes are placed on KEGG's reference pathway by orthology. The organism may not use every step.

## C10-C20 isoprenoid biosynthesis, bacteria (module M00364, partly present)
1. Dimethylallyl diphosphate + Isopentenyl diphosphate <=> Geranyl diphosphate. Dimethylallyl diphosphate + Isopentenyl diphosphate <=> Diphosphate + Geranyl diphosphate (R01658, EC 2.5.1.1). Catalysed by farnesyl diphosphate synthase: Ga0102493_112639.
2. Geranyl diphosphate + Isopentenyl diphosphate <=> trans,trans-Farnesyl diphosphate. Geranyl diphosphate + Isopentenyl diphosphate <=> Diphosphate + trans,trans-Farnesyl diphosphate (R02003, EC 2.5.1.10). Catalysed by farnesyl diphosphate synthase: Ga0102493_112639.
3. trans,trans-Farnesyl diphosphate + Isopentenyl diphosphate <=> Geranylgeranyl diphosphate. Reaction R02061. No gene is listed for this step.

## Guanine ribonucleotide degradation, GMP => Urate (module M00959, partly present)
1. GMP <=> Guanosine. GMP + H2O <=> Guanosine + Orthophosphate (R01227, EC 3.1.3.5). Catalysed by 5'/3'-nucleotidase: Ga0102493_11376.
2. Guanosine <=> Guanine. Guanosine + Orthophosphate <=> Guanine + alpha-D-Ribose 1-phosphate (R02147, EC 2.4.2.1). Catalysed by purine-nucleoside/S-methyl-5'-thioadenosine phosphorylase / adenosine deaminase: Ga0102493_111128.
3. Guanine <=> Xanthine. Reaction R01676. No gene is listed for this step.
4. Xanthine <=> Urate. Reaction R02103 or R02107. No gene is listed for this step.

## Lutein biosynthesis, plants, lycopene => lutein (module M01040, partly present)
1. Lycopene <=> delta-Carotene. Reaction R06963. No gene is listed for this step.
2. delta-Carotene <=> alpha-Carotene (R06962, EC 5.5.1.19). Catalysed by lycopene beta-cyclase: Ga0102493_111664.
3. alpha-Carotene <=> Zeinoxanthin. alpha-Carotene + 2 Reduced ferredoxin + H+ + Oxygen <=> Zeinoxanthin + 2 Oxidized ferredoxin + H2O (R07530, EC 1.14.15.24). Catalysed by beta-carotene 3-hydroxylase: Ga0102493_111888.
4. Zeinoxanthin <=> Lutein. Reaction R07531. No gene is listed for this step.

## UDP-MurNAc biosynthesis, anhMurNAc => UDP-MurNAc (module M00996, partly present)
1. 1,6-Anhydro-N-acetyl-beta-muramate <=> N-Acetylmuramic acid 6-phosphate. Reaction R12755. No gene is listed for this step.
2. N-Acetylmuramic acid 6-phosphate <=> N-Acetylmuramate. Reaction R11785. No gene is listed for this step.
3. N-Acetylmuramate <=> N-Acetylmuramic acid alpha-1-phosphate. N-Acetylmuramate + ATP <=> N-Acetylmuramic acid alpha-1-phosphate + ADP (R11024, EC 2.7.1.221). Catalysed by N-acetylmuramate 1-kinase: Ga0102493_112731.
4. N-Acetylmuramic acid alpha-1-phosphate <=> UDP-N-acetylmuramate. N-Acetylmuramic acid alpha-1-phosphate + UTP <=> UDP-N-acetylmuramate + Diphosphate (R11025, EC 2.7.7.99). Catalysed by N-acetyl-alpha-D-muramate 1-phosphate uridylyltransferase: Ga0102493_112730.

## Further reactions
(25R)-3alpha,7alpha,12alpha-Trihydroxy-5beta-cholestan-26-oyl-CoA <=> (25S)-3alpha,7alpha,12alpha-Trihydroxy-5beta-cholestan-26-oyl-CoA (R08734, EC 5.1.99.4). Catalysed by alpha-methylacyl-CoA racemase: Ga0102493_111404.
(25R)-3alpha,7alpha-Dihydroxy-5beta-cholestanoyl-CoA <=> (25S)-3alpha,7alpha-Dihydroxy-5beta-cholestanoyl-CoA (R08739, EC 5.1.99.4). Catalysed by alpha-methylacyl-CoA racemase: Ga0102493_111404.
3-Oxo-OPC8-CoA <=> OPC6-CoA. OPC6-CoA + Acetyl-CoA <=> CoA + 3-Oxo-OPC8-CoA (R07891, EC 2.3.1.16). Catalysed by acetyl-CoA acyltransferase: Ga0102493_11259, Ga0102493_11774.
3-Oxo-OPC6-CoA <=> OPC4-CoA. OPC4-CoA + Acetyl-CoA <=> CoA + 3-Oxo-OPC6-CoA (R07895, EC 2.3.1.16). Catalysed by acetyl-CoA acyltransferase: Ga0102493_11259, Ga0102493_11774.
3-Oxo-OPC4-CoA <=> (+)-7-Isojasmonic acid CoA. (+)-7-Isojasmonic acid CoA + Acetyl-CoA <=> CoA + 3-Oxo-OPC4-CoA (R07899, EC 2.3.1.16). Catalysed by acetyl-CoA acyltransferase: Ga0102493_11259, Ga0102493_11774.
Phosphoenolpyruvate <=> Oxaloacetate. Orthophosphate + Oxaloacetate <=> H2O + Phosphoenolpyruvate + CO2 (R00345, EC 4.1.1.31). Catalysed by phosphoenolpyruvate carboxylase: Ga0102493_112825.
2-Oxoglutarate <=> L-Glutamate. L-Glutamate + NADP+ + H2O <=> 2-Oxoglutarate + Ammonia + NADPH + H+ (R00248, EC 1.4.1.13, 1.4.1.4). Catalysed by glutamate dehydrogenase (NADP+): Ga0102493_111782; glutamate synthase (NADPH) large chain: Ga0102493_11780; glutamate synthase (NADPH) small chain: Ga0102493_11781.
L-threo-3-Methylaspartate <=> Mesaconate. L-threo-3-Methylaspartate <=> Mesaconate + Ammonia (R03696, EC 4.3.1.2). Catalysed by methylaspartate ammonia-lyase: Ga0102493_112996.
5'-Methylthioadenosine <=> S-Methyl-5-thio-D-ribose 1-phosphate. 5'-Methylthioadenosine + Orthophosphate <=> Adenine + S-Methyl-5-thio-D-ribose 1-phosphate (R01402, EC 2.4.2.28). Catalysed by 5'-methylthioadenosine phosphorylase: Ga0102493_11586; purine-nucleoside/S-methyl-5'-thioadenosine phosphorylase / adenosine deaminase: Ga0102493_111128.
4-Methylthio-2-oxobutanoic acid <=> L-Methionine. 4-Methylthio-2-oxobutanoic acid + L-Glutamate <=> L-Methionine + 2-Oxoglutarate (R07396, EC 2.6.1.57). Catalysed by aromatic-amino-acid transaminase: Ga0102493_11450.
Dolichyl phosphate D-mannose + [Protein]-L-serine <=> (Man)1 (Ser/Thr)1. Dolichyl phosphate D-mannose + [Protein]-L-serine <=> Dolichyl phosphate + G13027 (R07620, EC 2.4.1.109). Catalysed by dolichyl-phosphate-mannose-protein mannosyltransferase: Ga0102493_112127.
5-Oxopentanoate <=> Glutarate. 5-Oxopentanoate + NAD+ + H2O <=> Glutarate + NADH + H+ (R02401, EC 1.2.1.20). Catalysed by succinate-semialdehyde dehydrogenase / glutarate-semialdehyde dehydrogenase: Ga0102493_111936, Ga0102493_112693.
Glutaryl-CoA <=> Crotonoyl-CoA. Glutaryl-CoA + Electron-transferring flavoprotein <=> Crotonoyl-CoA + Reduced electron-transferring flavoprotein + CO2 (R02488, EC 1.3.8.6). Catalysed by glutaryl-CoA dehydrogenase: Ga0102493_111942.
Hydrogenobyrinate a,c diamide <=> Cob(II)yrinate a,c diamide. Hydrogenobyrinate a,c diamide + Cobalt ion + ATP + H2O <=> Cob(II)yrinate a,c diamide + Orthophosphate + ADP + H+ (R05227, EC 6.6.1.2). Catalysed by cobaltochelatase CobS: Ga0102493_113100; cobaltochelatase CobT: Ga0102493_112041.
Hydroxypyruvate <=> D-Glycerate. D-Glycerate + NAD+ <=> Hydroxypyruvate + NADH + H+ (R01388, EC 1.1.1.26). Catalysed by glyoxylate reductase: Ga0102493_112406.
2-Phosphoglycolate <=> Glycolate. 2-Phosphoglycolate + H2O <=> Glycolate + Orthophosphate (R01334, EC 3.1.3.18). Catalysed by phosphoglycolate phosphatase: Ga0102493_112012, Ga0102493_11283.
Glycolate + Oxygen <=> Glyoxylate + Hydrogen peroxide (R00475, EC 1.1.3.15). Catalysed by glycolate dehydrogenase FAD-linked subunit: Ga0102493_112826, Ga0102493_11621.
Demethylmenaquinol <=> Menaquinol. Demethylmenaquinol + S-Adenosyl-L-methionine <=> Menaquinol + S-Adenosyl-L-homocysteine (R09736, EC 2.1.1.163). Catalysed by demethylmenaquinone methyltransferase / 2-methoxy-6-polyprenyl-1,4-benzoquinol methylase: Ga0102493_111460.
Cob(II)yrinate a,c diamide <=> Adenosyl cobyrinate a,c diamide. 2 ATP + 2 Cob(II)yrinate a,c diamide + [Reduced NADPH---hemoprotein reductase] <=> 2 Triphosphate + 2 Adenosyl cobyrinate a,c diamide + [Oxidized NADPH---hemoprotein reductase] (R12184, EC 2.5.1.17). Catalysed by cob(I)alamin adenosyltransferase: Ga0102493_111213.
trans-Cinnamate <=> cis-3-(3-Carboxyethenyl)-3,5-cyclohexadiene-1,2-diol. trans-Cinnamate + Oxygen + NADH + H+ <=> cis-3-(3-Carboxyethenyl)-3,5-cyclohexadiene-1,2-diol + NAD+ (R06783, EC 1.14.12.19). Catalysed by 3-phenylpropionate/trans-cinnamate dioxygenase ferredoxin reductase component: Ga0102493_11823; 3-phenylpropionate/trans-cinnamate dioxygenase ferredoxin component: Ga0102493_111518.
4-Methylbenzyl alcohol <=> p-Tolualdehyde. 4-Methylbenzyl alcohol + NAD+ <=> p-Tolualdehyde + NADH + H+ (R05282, EC 1.1.1.90). Catalysed by aryl-alcohol dehydrogenase: Ga0102493_112999.
2-Methylbenzyl alcohol <=> 2-Methylbenzaldehyde. 2-Methylbenzyl alcohol + NAD+ <=> 2-Methylbenzaldehyde + NADH + H+ (R05348, EC 1.1.1.90). Catalysed by aryl-alcohol dehydrogenase: Ga0102493_112999.
3-Methylbenzyl alcohol <=> 3-Methylbenzaldehyde. 3-Methylbenzyl alcohol + NAD+ <=> 3-Methylbenzaldehyde + NADH + H+ (R05347, EC 1.1.1.90). Catalysed by aryl-alcohol dehydrogenase: Ga0102493_112999.
Coproporphyrin III <=> Fe-coproporphyrin III. Fe-coproporphyrin III + 2 H+ <=> Coproporphyrin III + Fe2+ (R11329, EC 4.99.1.9). Catalysed by protoporphyrin/coproporphyrin ferrochelatase: Ga0102493_11528.
Glycine <=> 5-Aminolevulinate. Succinyl-CoA + Glycine <=> 5-Aminolevulinate + CoA + CO2 (R00830, EC 2.3.1.37). Catalysed by 5-aminolevulinate synthase: Ga0102493_111811, Ga0102493_112784.
Anthraniloyl-CoA <=> 2-Methylquinolin-4-ol. Anthraniloyl-CoA + 2 Malonyl-CoA <=> 2-Methylquinolin-4-ol + 3 CO2 + 3 CoA (R12049, EC 2.3.1.-). Catalysed by acyl carrier protein: Ga0102493_111194, Ga0102493_112375, acpP (Ga0102493_112867).
Indoleglycerol phosphate <=> Indole. Indoleglycerol phosphate <=> Indole + D-Glyceraldehyde 3-phosphate (R02340, EC 4.2.1.20). Catalysed by tryptophan synthase alpha chain: Ga0102493_112240; tryptophan synthase beta chain: trpB.
Acetate <=> Acetyl-CoA. ATP + Acetate + CoA <=> AMP + Diphosphate + Acetyl-CoA (R00235, EC 6.2.1.1). Catalysed by acetyl-CoA synthetase: Ga0102493_111799.
D-Glucose 1-phosphate <=> UDP-glucose. UTP + D-Glucose 1-phosphate <=> Diphosphate + UDP-glucose (R00289, EC 2.7.7.9). Catalysed by UTP--glucose-1-phosphate uridylyltransferase: Ga0102493_11803.
5,10-Methylenetetrahydrofolate <=> 5-Methyltetrahydrofolate. 5-Methyltetrahydrofolate + NAD+ <=> 5,10-Methylenetetrahydrofolate + NADH + H+ (R07168, EC 1.5.1.54). Catalysed by methylenetetrahydrofolate reductase (NADH): Ga0102493_111609.
Thiamin monophosphate <=> Thiamine. Thiamin monophosphate + H2O <=> Thiamine + Orthophosphate (R02135, EC 3.1.3.1). Catalysed by alkaline phosphatase: Ga0102493_11752.
Dethiobiotin <=> Biotin. Dethiobiotin + Sulfur donor + 2 S-Adenosyl-L-methionine + 2 e- + 2 H+ <=> Biotin + 2 L-Methionine + 2 5'-Deoxyadenosine (R01078, EC 2.8.1.6). Catalysed by biotin synthase: Ga0102493_112758.
L-Threonine <=> 2-Oxobutanoate. L-Threonine <=> 2-Oxobutanoate + Ammonia (R00996, EC 4.3.1.19). Catalysed by threonine dehydratase: Ga0102493_11227, Ga0102493_112794.
Ammonia <=> L-Glutamine. ATP + L-Glutamate + Ammonia <=> ADP + Orthophosphate + L-Glutamine (R00253, EC 6.3.1.2). Catalysed by glutamine synthetase: Ga0102493_11223.
(2R)-3-Sulfolactate <=> 3-Sulfopyruvate. (2R)-3-Sulfolactate + NAD+ <=> 3-Sulfopyruvate + NADH + H+ (R07136, EC 1.1.1.37). Catalysed by malate dehydrogenase: mdh.
3-Oxopropanoate <=> Acetyl-CoA. 3-Oxopropanoate + CoA + NAD+ <=> Acetyl-CoA + CO2 + NADH + H+ (R00705, EC 1.2.1.18, 1.2.1.27). Catalysed by malonate-semialdehyde dehydrogenase (acetylating) / methylmalonate-semialdehyde dehydrogenase: Ga0102493_111628.
3-Oxopropanoate <=> Acetyl-CoA. 3-Oxopropanoate + CoA + NADP+ <=> Acetyl-CoA + CO2 + NADPH + H+ (R00706, EC 1.2.1.18). Catalysed by malonate-semialdehyde dehydrogenase (acetylating) / methylmalonate-semialdehyde dehydrogenase: Ga0102493_111628.
Palmitoyl-CoA <=> 3-Dehydrosphinganine. Palmitoyl-CoA + L-Serine <=> 3-Dehydrosphinganine + CoA + CO2 (R01281, EC 2.3.1.50). Catalysed by serine palmitoyltransferase: Ga0102493_111193.
Acetoacetate <=> (R)-3-Hydroxybutanoate. (R)-3-Hydroxybutanoate + NAD+ <=> Acetoacetate + NADH + H+ (R01361, EC 1.1.1.30). Catalysed by 3-hydroxybutyrate dehydrogenase: Ga0102493_111096, Ga0102493_112334.
UDP-glucose <=> Amylose. UDP-glucose + Amylose <=> UDP + Amylose (R00292, EC 2.4.1.11). Catalysed by glycogen synthase: Ga0102493_11778.
Aminoacrylate <=> 3-Oxopropanoate. Aminoacrylate + H2O <=> 3-Oxopropanoate + Ammonia (R09983, EC 3.5.1.-). Catalysed by aminoacrylate hydrolase: Ga0102493_113007.
L-Serine <=> Pyruvate. L-Serine <=> Pyruvate + Ammonia (R00220, EC 4.3.1.19). Catalysed by threonine dehydratase: Ga0102493_11227, Ga0102493_112794.
L-Histidine <=> Hercynine. L-Histidine + 3 S-Adenosyl-L-methionine + H+ <=> Hercynine + 3 S-Adenosyl-L-homocysteine (R01169, EC 2.1.1.44). Catalysed by L-histidine Nalpha-methyltransferase: Ga0102493_112097.
1D-myo-Inositol 3-phosphate <=> myo-Inositol. 1D-myo-Inositol 3-phosphate + H2O <=> myo-Inositol + Orthophosphate (R01187, EC 3.1.3.25). Catalysed by myo-inositol-1(or 4)-monophosphatase: Ga0102493_111043, Ga0102493_112695.
UDP-alpha-D-galactose <=> UDP-glucose. UDP-glucose <=> UDP-alpha-D-galactose (R00291, EC 5.1.3.2). Catalysed by UDP-glucose 4-epimerase: Ga0102493_111423.
1-Acyl-sn-glycerol 3-phosphate <=> Phosphatidate. Phosphatidate + CoA <=> 1-Acyl-sn-glycerol 3-phosphate + Acyl-CoA (R02241, EC 2.3.1.51). Catalysed by 1-acyl-sn-glycerol-3-phosphate acyltransferase: Ga0102493_11543.
(S)-1-Pyrroline-5-carboxylate <=> L-Proline. L-Proline + NAD+ <=> (S)-1-Pyrroline-5-carboxylate + NADH + H+ (R01248, EC 1.5.1.2). Catalysed by pyrroline-5-carboxylate reductase: Ga0102493_11186, Ga0102493_112812.
3-(Methylthio)propanoyl-CoA <=> 3-(Methylthio)acryloyl-CoA. 3-(Methylthio)propanoyl-CoA + Acceptor <=> 3-(Methylthio)acryloyl-CoA + Reduced acceptor (R11130, EC 1.3.99.41). Catalysed by 3-(methylsulfanyl)propanoyl-CoA dehydrogenase: Ga0102493_112569, Ga0102493_11958.
Prephenate <=> 3-(4-Hydroxyphenyl)pyruvate. Prephenate + NAD+ <=> 3-(4-Hydroxyphenyl)pyruvate + CO2 + NADH + H+ (R01728, EC 1.3.1.12). Catalysed by cyclohexadieny/prephenate dehydrogenase: Ga0102493_11542.
Succinate semialdehyde <=> Succinate. Succinate semialdehyde + NAD+ + H2O <=> Succinate + NADH + H+ (R00713, EC 1.2.1.16). Catalysed by succinate-semialdehyde dehydrogenase / glutarate-semialdehyde dehydrogenase: Ga0102493_111936, Ga0102493_112693.
Succinate semialdehyde <=> Succinate. Succinate semialdehyde + NADP+ + H2O <=> Succinate + NADPH + H+ (R00714, EC 1.2.1.16, 1.2.1.79). Catalysed by succinate-semialdehyde dehydrogenase / glutarate-semialdehyde dehydrogenase: Ga0102493_111936, Ga0102493_112693.
Benzyl alcohol <=> Benzaldehyde. Benzyl alcohol + NAD+ <=> Benzaldehyde + NADH + H+ (R01763, EC 1.1.1.90). Catalysed by aryl-alcohol dehydrogenase: Ga0102493_112999.
L-Arogenate <=> L-Phenylalanine. L-Arogenate <=> L-Phenylalanine + H2O + CO2 (R00691, EC 4.2.1.51). Catalysed by prephenate dehydratase: Ga0102493_111509.
L-Ornithine <=> Putrescine. L-Ornithine <=> Putrescine + CO2 (R00670, EC 4.1.1.17). Catalysed by ornithine decarboxylase: Ga0102493_112789.
D-Arginine <=> 5-Guanidino-2-oxopentanoate. D-Arginine + Acceptor + H2O <=> 5-Guanidino-2-oxopentanoate + Ammonia + Reduced acceptor (R11018, EC 1.4.99.6). Catalysed by D-arginine dehydrogenase: Ga0102493_11244.
Hexadecanoic acid <=> Palmitoyl-CoA. ATP + Hexadecanoic acid + CoA <=> AMP + Palmitoyl-CoA + Diphosphate (R01280, EC 6.2.1.3). Catalysed by long-chain-fatty-acid---CoA ligase: Ga0102493_112841, Ga0102493_11900, Ga0102493_11981.
Ubiquinone + NADH + H+ => Ubiquinol + NAD+. Ubiquinone + NADH + H+ + 4 H+ <=> Ubiquinol + NAD+ + 4 H+ (R11945, EC 7.1.1.2). Catalysed by NADH-quinone oxidoreductase subunit A: Ga0102493_112411; NADH-quinone oxidoreductase subunit B: nuoB (Ga0102493_112412); NADH-quinone oxidoreductase subunit C: Ga0102493_112413; NADH-quinone oxidoreductase subunit D: nuoD (Ga0102493_112414); NADH-quinone oxidoreductase subunit E: Ga0102493_112416; NADH-quinone oxidoreductase subunit F: Ga0102493_112419; NADH-quinone oxidoreductase subunit G: Ga0102493_112420; NADH-quinone oxidoreductase subunit H: Ga0102493_112421; NADH-quinone oxidoreductase subunit I: nuoI (Ga0102493_112422); NADH-quinone oxidoreductase subunit J: Ga0102493_112423; NADH-quinone oxidoreductase subunit K: Ga0102493_112424; NADH-quinone oxidoreductase subunit L: Ga0102493_112425; NADH-quinone oxidoreductase subunit M: Ga0102493_112426; NADH-quinone oxidoreductase subunit N: Ga0102493_112427.
D-Ribose 5-phosphate <=> 5-Phospho-alpha-D-ribose 1-diphosphate. ATP + D-Ribose 5-phosphate <=> AMP + 5-Phospho-alpha-D-ribose 1-diphosphate (R01049, EC 2.7.6.1). Catalysed by ribose-phosphate pyrophosphokinase: Ga0102493_111161.
2-Oxoadipate <=> Glutaryl-CoA. 2-Oxoadipate + CoA + NAD+ <=> Glutaryl-CoA + CO2 + NADH + H+ (R01933, EC 1.2.1.-). Catalysed by dihydrolipoyl dehydrogenase: Ga0102493_112181, Ga0102493_112514; 2-oxoglutarate dehydrogenase E2 component (dihydrolipoamide succinyltransferase): Ga0102493_112183.
Malonyl-[acyl-carrier protein] + Hexadecanoyl-[acp] <=> 3-Oxostearoyl-[acp]. Hexadecanoyl-[acp] + Malonyl-[acyl-carrier protein] <=> 3-Oxostearoyl-[acp] + Acyl-carrier protein + CO2 (R07762, EC 2.3.1.179). Catalysed by 3-oxoacyl-[acyl-carrier-protein] synthase II: Ga0102493_112866.
3-Oxostearoyl-[acp] <=> (3R)-3-Hydroxyoctadecanoyl-[acyl-carrier protein]. 3-Oxostearoyl-[acp] + NADPH + H+ <=> (3R)-3-Hydroxyoctadecanoyl-[acyl-carrier protein] + NADP+ (R07763, EC 1.1.1.100). Catalysed by 3-oxoacyl-[acyl-carrier protein] reductase: Ga0102493_111853, Ga0102493_112099, Ga0102493_112301, Ga0102493_112324.
(3R)-3-Hydroxyoctadecanoyl-[acyl-carrier protein] <=> (2E)-Octadecenoyl-[acp]. (3R)-3-Hydroxyoctadecanoyl-[acyl-carrier protein] <=> (2E)-Octadecenoyl-[acp] + H2O (R07764, EC 2.3.1.-, 4.2.1.-). Catalysed by 3-hydroxyacyl-[acyl-carrier-protein] dehydratase: Ga0102493_112905.
(2E)-Octadecenoyl-[acp] <=> Octadecanoyl-[acyl-carrier protein]. (2E)-Octadecenoyl-[acp] + NADH + H+ <=> Octadecanoyl-[acyl-carrier protein] + NAD+ (R07765, EC 1.3.1.9). Catalysed by enoyl-[acyl-carrier protein] reductase I: Ga0102493_111024; enoyl-[acyl-carrier protein] reductase II: Ga0102493_111318.
Retinol <=> Retinal. Retinol + NAD+ <=> Retinal + NADH + H+ (R02124, EC 1.1.1.1). Catalysed by S-(hydroxymethyl)glutathione dehydrogenase / alcohol dehydrogenase: Ga0102493_111698, Ga0102493_111938.
Links beta-Carotene and Zeaxanthin. beta-Carotene + 4 Reduced ferredoxin + 2 H+ + 2 Oxygen <=> Zeaxanthin + 4 Oxidized ferredoxin + 2 H2O (R09747, EC 1.14.15.24). Catalysed by beta-carotene 3-hydroxylase: Ga0102493_111888.
Zeaxanthin <=> Adonixanthin. Zeaxanthin + 2 Reduced acceptor + 2 Oxygen <=> Adonixanthin + 2 Acceptor + 3 H2O (R07571, EC 1.14.99.64). Catalysed by beta-carotene/zeaxanthin 4-ketolase: Ga0102493_111887.
Adonixanthin <=> Astaxanthin. Adonixanthin + 2 Reduced acceptor + 2 Oxygen <=> Astaxanthin + 2 Acceptor + 3 H2O (R07573, EC 1.14.99.64). Catalysed by beta-carotene/zeaxanthin 4-ketolase: Ga0102493_111887.
CoA <=> Acyl-carrier protein. CoA + Apo-[acyl-carrier protein] <=> Adenosine 3',5'-bisphosphate + Acyl-carrier protein (R01625, EC 2.7.8.7). Catalysed by holo-[acyl-carrier protein] synthase: Ga0102493_113093.
Pantetheine 4'-phosphate <=> Dephospho-CoA. Dephospho-CoA + H2O <=> Pantetheine 4'-phosphate + AMP (R03036, EC 3.6.1.9). Catalysed by nucleoside triphosphate diphosphatase: Ga0102493_112503.
Acetoacetyl-CoA <=> Acetoacetate. Succinyl-CoA + Acetoacetate <=> Succinate + Acetoacetyl-CoA (R00410, EC 2.8.3.5). Catalysed by 3-oxoacid CoA-transferase subunit A: Ga0102493_111279; 3-oxoacid CoA-transferase subunit B: Ga0102493_111277.
Acetoacetyl-CoA <=> (S)-3-Hydroxybutanoyl-CoA. (S)-3-Hydroxybutanoyl-CoA + NADP+ <=> Acetoacetyl-CoA + NADPH + H+ (R01976, EC 1.1.1.157). Catalysed by 3-hydroxybutyryl-CoA dehydrogenase: Ga0102493_111214.
(R)-3-Hydroxybutanoyl-CoA <=> Poly-beta-hydroxybutyrate. n (R)-3-Hydroxybutanoyl-CoA <=> Poly-beta-hydroxybutyrate + n CoA (R04254, EC 2.3.1.304). Catalysed by poly[(R)-3-hydroxyalkanoate] polymerase subunit PhaC: Ga0102493_111548, Ga0102493_112309.
Poly-beta-hydroxybutyrate <=> (R)-3-((R)-3-Hydroxybutanoyloxy)butanoate. Poly-beta-hydroxybutyrate + H2O <=> Poly[(R)-3-hydroxybutanoate]x + (R)-3-((R)-3-Hydroxybutanoyloxy)butanoate (R05118, EC 3.1.1.75). Catalysed by poly(3-hydroxybutyrate) depolymerase: Ga0102493_11771.
Propanoyl-CoA <=> 2-Methylacetoacetyl-CoA. Propanoyl-CoA + Acetyl-CoA <=> CoA + 2-Methylacetoacetyl-CoA (R00927, EC 2.3.1.16). Catalysed by acetyl-CoA acyltransferase: Ga0102493_11259, Ga0102493_11774.
Propanoyl-CoA <=> Enzyme N6-(S-propyldihydrolipoyl)lysine. Propanoyl-CoA + Enzyme N6-(dihydrolipoyl)lysine <=> CoA + Enzyme N6-(S-propyldihydrolipoyl)lysine (R10998, EC 2.3.1.168). Catalysed by 2-oxoisovalerate dehydrogenase E2 component (dihydrolipoyl transacylase): Ga0102493_112715.
2,5-Dichloro-4-oxohex-2-enedioate <=> 2,5-Dichloro-carboxymethylenebut-2-en-4-olide. 2,5-Dichloro-carboxymethylenebut-2-en-4-olide + H2O <=> 2,5-Dichloro-4-oxohex-2-enedioate (R06835, EC 3.1.1.45). Catalysed by carboxymethylenebutenolidase: Ga0102493_11944.
L-Glutamate <=> L-Glutamine. L-Glutamine + H2O <=> L-Glutamate + Ammonia (R00256, EC 3.5.1.2, 6.3.5.5). Catalysed by carbamoyl-phosphate synthase large subunit: Ga0102493_112611; carbamoyl-phosphate synthase small subunit: Ga0102493_112614; phosphoribosylformylglycinamidine synthase subunit PurQ / glutaminase: Ga0102493_113134, Ga0102493_116.
L-Glutamate <=> D-Glutamate (R00260, EC 5.1.1.3). Catalysed by glutamate racemase: Ga0102493_112783.
2-Oxoglutarate <=> L-Glutamate. 2 L-Glutamate + NADP+ <=> L-Glutamine + 2-Oxoglutarate + NADPH + H+ (R00114, EC 1.4.1.13). Catalysed by glutamate synthase (NADPH) large chain: Ga0102493_11780; glutamate synthase (NADPH) small chain: Ga0102493_11781.
L-Glutamate <=> (S)-1-Pyrroline-5-carboxylate. (S)-1-Pyrroline-5-carboxylate + NAD+ + 2 H2O <=> L-Glutamate + NADH + H+ (R00707, EC 1.2.1.88). Catalysed by RHH-type transcriptional regulator, proline utilization regulon repressor / proline dehydrogenase / delta 1-pyrroline-5-carboxylate dehydrogenase: Ga0102493_11644.
2-Oxoglutarate <=> L-Glutamate. L-Glutamate + NAD+ + H2O <=> 2-Oxoglutarate + Ammonia + NADH + H+ (R00243, EC 1.4.1.2). Catalysed by glutamate dehydrogenase: Ga0102493_11822.
L-erythro-4-Hydroxyglutamate <=> L-1-Pyrroline-3-hydroxy-5-carboxylate. L-1-Pyrroline-3-hydroxy-5-carboxylate + NAD+ + 2 H2O <=> L-erythro-4-Hydroxyglutamate + NADH + H+ (R04444, EC 1.2.1.88). Catalysed by RHH-type transcriptional regulator, proline utilization regulon repressor / proline dehydrogenase / delta 1-pyrroline-5-carboxylate dehydrogenase: Ga0102493_11644.
L-erythro-4-Hydroxyglutamate <=> L-1-Pyrroline-3-hydroxy-5-carboxylate. L-1-Pyrroline-3-hydroxy-5-carboxylate + NADP+ + 2 H2O <=> L-erythro-4-Hydroxyglutamate + NADPH + H+ (R04445, EC 1.2.1.88). Catalysed by RHH-type transcriptional regulator, proline utilization regulon repressor / proline dehydrogenase / delta 1-pyrroline-5-carboxylate dehydrogenase: Ga0102493_11644.
L-erythro-4-Hydroxyglutamate <=> L-4-Hydroxyglutamate semialdehyde. L-erythro-4-Hydroxyglutamate + NADH + H+ <=> L-4-Hydroxyglutamate semialdehyde + NAD+ + H2O (R05051, EC 1.2.1.88). Catalysed by RHH-type transcriptional regulator, proline utilization regulon repressor / proline dehydrogenase / delta 1-pyrroline-5-carboxylate dehydrogenase: Ga0102493_11644.
Glyoxylate <=> Glycolate. Glycolate + Acceptor <=> Glyoxylate + Reduced acceptor (R00476, EC 1.1.99.14). Catalysed by glycolate dehydrogenase FAD-linked subunit: Ga0102493_112826, Ga0102493_11621.
Glycine <=> L-Threonine. L-Threonine <=> Glycine + Acetaldehyde (R00751, EC 4.1.2.48). Catalysed by threonine aldolase: Ga0102493_111124.
L-Aspartate <=> D-Aspartate (R00491, EC 5.1.1.13). Catalysed by aspartate racemase: Ga0102493_11323, Ga0102493_1147.
(S)-Lactate <=> Acetate. (S)-Lactate + Oxygen <=> Acetate + CO2 + H2O (R00319, EC 1.13.12.4). Catalysed by lactate 2-monooxygenase: Ga0102493_111935.
Acetate <=> Acetyl adenylate. ATP + Acetate <=> Diphosphate + Acetyl adenylate (R00316, EC 6.2.1.1). Catalysed by acetyl-CoA synthetase: Ga0102493_111799.
Acetyl adenylate <=> Acetyl-CoA. Acetyl adenylate + CoA <=> AMP + Acetyl-CoA (R00236, EC 6.2.1.1). Catalysed by acetyl-CoA synthetase: Ga0102493_111799.
Acetaldehyde <=> Acetate. Acetaldehyde + NADP+ + H2O <=> Acetate + NADPH + H+ (R00711, EC 1.2.1.-). Catalysed by aldehyde dehydrogenase: Ga0102493_111639.
alpha-D-Ribose 1,2-cyclic phosphate 5-phosphate <=> D-Ribose 1,5-bisphosphate. alpha-D-Ribose 1,2-cyclic phosphate 5-phosphate + H2O <=> D-Ribose 1,5-bisphosphate (R10205, EC 3.1.4.55). Catalysed by phosphoribosyl 1,2-cyclic phosphate phosphodiesterase: Ga0102493_112505.
Pyruvate <=> (R)-Lactate. (R)-Lactate + 2 Ferricytochrome c <=> Pyruvate + 2 Ferrocytochrome c + 2 H+ (R00197, EC 1.1.2.4). Catalysed by D-lactate dehydrogenase (cytochrome): Ga0102493_111598.
Acetyl phosphate <=> Acetate. Acetyl phosphate + H2O <=> Acetate + Orthophosphate (R00317, EC 3.6.1.7). Catalysed by acylphosphatase: Ga0102493_113038.
Pyruvate <=> Acetyl-CoA. Pyruvate + CoA + NAD+ <=> Acetyl-CoA + CO2 + NADH + H+ (R00209, EC 1.2.1.104). Catalysed by pyruvate dehydrogenase E1 component subunit alpha: Ga0102493_112479; pyruvate dehydrogenase E1 component subunit beta: Ga0102493_112480; pyruvate dehydrogenase E1 component: Ga0102493_112474; dihydrolipoyl dehydrogenase: Ga0102493_112181, Ga0102493_112514; pyruvate dehydrogenase E2 component (dihydrolipoyllysine-residue acetyltransferase): Ga0102493_111515, Ga0102493_112516.
Pyruvate <=> L-Cysteine. L-Cysteine + H2O <=> Hydrogen sulfide + Pyruvate + Ammonia (R00782, EC 4.4.1.13). Catalysed by cysteine-S-conjugate beta-lyase: Ga0102493_11172.
L-Cystine <=> Thiocysteine. L-Cystine + H2O <=> Pyruvate + Ammonia + Thiocysteine (R02408, EC 4.4.1.13). Catalysed by cysteine-S-conjugate beta-lyase: Ga0102493_11172.
D-Alanine <=> D-Alanyl-D-alanine. ATP + 2 D-Alanine <=> ADP + Orthophosphate + D-Alanyl-D-alanine (R01150, EC 6.3.2.4). Catalysed by D-alanine-D-alanine ligase: Ga0102493_11192, Ga0102493_112394, Ga0102493_112396.
Pyruvate <=> Mercaptopyruvate. Mercaptopyruvate + Thioredoxin <=> Hydrogen sulfide + Pyruvate + Thioredoxin disulfide (R03105, EC 2.8.1.2). Catalysed by thiosulfate/3-mercaptopyruvate sulfurtransferase: Ga0102493_11171.
L-Cysteine + [Enzyme]-cysteine <=> [Enzyme]-S-sulfanylcysteine. [Enzyme]-cysteine + L-Cysteine <=> [Enzyme]-S-sulfanylcysteine + L-Alanine (R07460, EC 2.8.1.7). Catalysed by cysteine desulfurase: Ga0102493_1176, Ga0102493_1177.
Phosphoenolpyruvate <=> Pyruvate. Nucleoside triphosphate + Pyruvate <=> NDP + Phosphoenolpyruvate (R02320, EC 2.7.1.40). Catalysed by pyruvate kinase: Ga0102493_111303.
Oxaloacetate <=> L-Aspartate. L-Aspartate + H2O + Oxygen <=> Oxaloacetate + Ammonia + Hydrogen peroxide (R00357, EC 1.4.3.16). Catalysed by L-aspartate oxidase: Ga0102493_11691.
Glycine <=> N,N-Dimethylglycine. 2 S-Adenosyl-L-methionine + Glycine <=> 2 S-Adenosyl-L-homocysteine + N,N-Dimethylglycine (R10060, EC 2.1.1.156). Catalysed by glycine/sarcosine N-methyltransferase: Ga0102493_112272.
Glyoxylate <=> Glycolate. Glycolate + NAD+ <=> Glyoxylate + NADH + H+ (R00717, EC 1.1.1.26). Catalysed by glyoxylate reductase: Ga0102493_112406.
2-Oxoglutarate <=> Succinyl-CoA. 2-Oxoglutarate + CoA + NAD+ <=> Succinyl-CoA + CO2 + NADH + H+ (R08549, EC 1.2.1.105). Catalysed by 2-oxoglutarate dehydrogenase E1 component: Ga0102493_112184; dihydrolipoyl dehydrogenase: Ga0102493_112181, Ga0102493_112514; 2-oxoglutarate dehydrogenase E2 component (dihydrolipoamide succinyltransferase): Ga0102493_112183.
D-Glutamate <=> D-Glutamine. D-Glutamine + H2O <=> D-Glutamate + Ammonia (R01579, EC 3.5.1.2). Catalysed by phosphoribosylformylglycinamidine synthase subunit PurQ / glutaminase: Ga0102493_113134, Ga0102493_116.
(3S)-Citramalyl-CoA <=> Itaconyl-CoA. (3S)-Citramalyl-CoA <=> Itaconyl-CoA + H2O (R02491, EC 4.2.1.56). Catalysed by itaconyl-CoA hydratase: Ga0102493_11612.
2-Methylpropanoyl-CoA <=> 2-Methylprop-2-enoyl-CoA. 2-Methylpropanoyl-CoA + Acceptor <=> 2-Methylprop-2-enoyl-CoA + Reduced acceptor (R02661, EC 1.3.8.7). Catalysed by acyl-CoA dehydrogenase: Ga0102493_111585, Ga0102493_111589, Ga0102493_111699, Ga0102493_111701, Ga0102493_111852, Ga0102493_112847, Ga0102493_11582.
2-Methylprop-2-enoyl-CoA <=> (S)-3-Hydroxyisobutyryl-CoA. 2-Methylprop-2-enoyl-CoA + H2O <=> (S)-3-Hydroxyisobutyryl-CoA (R04224, EC 4.2.1.17). Catalysed by enoyl-CoA hydratase: Ga0102493_111621.
(S)-3-Hydroxyisobutyrate <=> (S)-Methylmalonate semialdehyde. (S)-3-Hydroxyisobutyrate + NAD+ <=> (S)-Methylmalonate semialdehyde + NADH + H+ (R05066, EC 1.1.1.31). Catalysed by 3-hydroxyisobutyrate dehydrogenase: Ga0102493_111620, Ga0102493_11228.
(S)-Methylmalonate semialdehyde <=> Propanoyl-CoA. (S)-Methylmalonate semialdehyde + CoA + NAD+ <=> Propanoyl-CoA + CO2 + NADH + H+ (R00935, EC 1.2.1.27). Catalysed by malonate-semialdehyde dehydrogenase (acetylating) / methylmalonate-semialdehyde dehydrogenase: Ga0102493_111628.
2-Methylpropanoyl-CoA <=> [Dihydrolipoyllysine-residue (2-methylpropanoyl)transferase] S-(2-methylpropanoyl)dihydrolipoyllysine. 2-Methylpropanoyl-CoA + Enzyme N6-(dihydrolipoyl)lysine <=> CoA + [Dihydrolipoyllysine-residue (2-methylpropanoyl)transferase] S-(2-methylpropanoyl)dihydrolipoyllysine (R02662, EC 2.3.1.168). Catalysed by 2-oxoisovalerate dehydrogenase E2 component (dihydrolipoyl transacylase): Ga0102493_112715.
Phenylpyruvate <=> 2-Hydroxyphenylacetate. Phenylpyruvate + Oxygen <=> 2-Hydroxyphenylacetate + CO2 (R01372, EC 1.13.11.27). Catalysed by 4-hydroxyphenylpyruvate dioxygenase: Ga0102493_11475.
2-Phenylacetamide <=> Phenylacetic acid. 2-Phenylacetamide + H2O <=> Phenylacetic acid + Ammonia (R02540, EC 3.5.1.4). Catalysed by amidase: Ga0102493_112180, Ga0102493_11327.
Phenylacetic acid <=> Phenylacetaldehyde. Phenylacetaldehyde + NAD+ + H2O <=> Phenylacetic acid + NADH + H+ (R02536, EC 1.2.1.39). Catalysed by phenylacetaldehyde dehydrogenase: Ga0102493_113006, Ga0102493_113027.
L-Phenylalanine <=> 2-Phenylacetamide. L-Phenylalanine + Oxygen <=> 2-Phenylacetamide + CO2 (R00698, EC 1.11.1.21). Catalysed by catalase-peroxidase: Ga0102493_111475, Ga0102493_11557.
L-Phenylalanine <=> L-Tyrosine. Tetrahydrobiopterin + L-Phenylalanine + Oxygen <=> Dihydrobiopterin + L-Tyrosine + H2O (R01795, EC 1.14.16.1). Catalysed by phenylalanine-4-hydroxylase: Ga0102493_11766.
4-Hydroxyphenylacetaldehyde <=> 4-Hydroxyphenylacetate. 4-Hydroxyphenylacetaldehyde + NAD+ + H2O <=> 4-Hydroxyphenylacetate + NADH + H+ (R02695, EC 1.2.1.39). Catalysed by phenylacetaldehyde dehydrogenase: Ga0102493_113006, Ga0102493_113027.
4-Coumaryl alcohol <=> p-Hydroxyphenyl lignin (R04007, EC 1.11.1.21). Catalysed by catalase-peroxidase: Ga0102493_111475, Ga0102493_11557.
Coniferyl alcohol <=> Guaiacyl lignin (R02596, EC 1.11.1.21). Catalysed by catalase-peroxidase: Ga0102493_111475, Ga0102493_11557.
Sinapyl alcohol <=> Syringyl lignin (R03919, EC 1.11.1.21). Catalysed by catalase-peroxidase: Ga0102493_111475, Ga0102493_11557.
Itaconate <=> Itaconyl-CoA. ATP + Itaconate + CoA <=> ADP + Orthophosphate + Itaconyl-CoA (R02404, EC 6.2.1.5). Catalysed by succinyl-CoA synthetase alpha subunit: Ga0102493_112185; succinyl-CoA synthetase beta subunit: Ga0102493_111042.
